Cardiolipin Biosynthesis CL(a-13:0/i-19:0/i-22:0/i-24:0) (SMP0047817, PW048723)

Organism: Homo sapiens
Category: Metabolite Pathway / Disease

Summary
Cardiolipin (CL) is an important component of the inner mitochondrial membrane where it constitutes about 20% of the total lipid composition. It is essential for the optimal function of numerous enzymes that are involved in mitochondrial energy metabolism. (Wikipedia) Cardiolipin biosynthesis occurs mainly in the mitochondria, but there also exists an alternative synthesis route for CDP-diacylglycerol that takes place in the endoplasmic reticulum. This second route may supplement this pathway. All membrane-localized enzymes are coloured dark green in the image. First, dihydroxyacetone phosphate (or glycerone phosphate) from glycolysis is used by the cytosolic enzyme glycerol-3-phosphate dehydrogenase [NAD(+)] to synthesize sn-glycerol 3-phosphate. Second, the mitochondrial outer membrane enzyme glycerol-3-phosphate acyltransferase esterifies an acyl-group to the sn-1 position of sn-glycerol 3-phosphate to form 1-acyl-sn-glycerol 3-phosphate (lysophosphatidic acid or LPA). Third, the enzyme 1-acyl-sn-glycerol-3-phosphate acyltransferase converts LPA into phosphatidic acid (PA or 1,2-diacyl-sn-glycerol 3-phosphate) by esterifying an acyl-group to the sn-2 position of the glycerol backbone. PA is then transferred to the inner mitochondrial membrane to continue cardiolipin synthesis. Fourth, magnesium-dependent phosphatidate cytidylyltransferase catalyzes the conversion of PA into CDP-diacylglycerol. Fifth, CDP-diacylglycerol--glycerol-3-phosphate 3-phosphatidyltransferase synthesizes phosphatidylglycerophosphate (PGP). Sixth, phosphatidylglycerophosphatase and protein-tyrosine phosphatase dephosphorylates PGP to form phosphatidylglycerol (PG). Last, cardiolipin synthase catalyzes the synthesis of cardiolipin by transferring a phosphatidyl group from a second CDP-diacylglycerol to PG. It requires a divalent metal cation cofactor. Newly synthesized cardiolipins undergo remodeling, a process carried out by the enzyme tafazzin. A mutated tafazzin gene disrupts this post-synthetic remodeling and causes Barth syndrome (BTHS), an X-linked human disease (PMID: 16973164). BTHS patients seem to lack acyl specificity and consequently, many potential cardiolipin species can exist (PMID: 16226238).

Steps
1. NADH + Dihydroxyacetone phosphate + Hydrogen Ion => NAD + Glycerol 3-phosphate; catalyst: Glycerol-3-phosphate dehydrogenase [NAD(+)], cytoplasmic (GPD1)
2. Anteisotridecanoyl-CoA + Glycerol 3-phosphate => Coenzyme A + LPA(a-13:0/0:0); catalyst: Glycerol-3-phosphate acyltransferase 1, mitochondrial (GPAM)
3. LPA(a-13:0/0:0) + Isononadecanoyl-CoA => Coenzyme A + PA(a-13:0/i-19:0); catalyst: 1-acyl-sn-glycerol-3-phosphate acyltransferase epsilon (AGPAT5)
4. Cytidine triphosphate + PA(a-13:0/i-19:0) => CDP-DG(a-13:0/i-19:0) + Pyrophosphate; catalyst: Phosphatidate cytidylyltransferase 2 (CDS2); EC 2.7.7.41
5. CDP-DG(a-13:0/i-19:0) + Glycerol 3-phosphate => Cytidine monophosphate + PGP(a-13:0/i-19:0); catalyst: CDP-diacylglycerol--glycerol-3-phosphate 3-phosphatidyltransferase, mitochondrial (PGS1); EC 2.7.8.5
6. Water + PGP(a-13:0/i-19:0) => PG(a-13:0/i-19:0) + Phosphate; catalyst: Phosphatidylglycerophosphatase and protein-tyrosine phosphatase 1 (PTPMT1)
7. PG(a-13:0/i-19:0) + CDP-DG(i-22:0/i-24:0) => Cytidine monophosphate + CL(a-13:0/i-19:0/i-22:0/i-24:0); catalyst: Cardiolipin synthase (CRLS1)

Linked pathways
Glycolysis via Dihydroxyacetone phosphate

Proteins
Phosphatidate cytidylyltransferase 2 (CDS2, O95674); Cardiolipin synthase (CRLS1, Q9UJA2); CDP-diacylglycerol--glycerol-3-phosphate 3-phosphatidyltransferase, mitochondrial (PGS1, Q32NB8); Glycerol-3-phosphate acyltransferase 1, mitochondrial (GPAM, Q9HCL2); Glycerol-3-phosphate dehydrogenase [NAD(+)], cytoplasmic (GPD1, P21695); Phosphatidylglycerophosphatase and protein-tyrosine phosphatase 1 (PTPMT1, Q8WUK0); 1-acyl-sn-glycerol-3-phosphate acyltransferase epsilon (AGPAT5, Q9NUQ2)

Metabolites
Anteisotridecanoyl-CoA; CDP-DG(a-13:0/i-19:0); CDP-DG(i-22:0/i-24:0); CL(a-13:0/i-19:0/i-22:0/i-24:0); Coenzyme A; Cytidine monophosphate; Cytidine triphosphate; Dihydroxyacetone phosphate; Glycerol 3-phosphate; Hydrogen Ion; Isononadecanoyl-CoA; LPA(a-13:0/0:0); NAD; NADH; PA(a-13:0/i-19:0); PG(a-13:0/i-19:0); PGP(a-13:0/i-19:0); Phosphate; Pyrophosphate; Water

References
PMID 16678169, PMID 21173190, PMID 22409430, PMID 18238778, PMID 16460752, PMID 24549054, PMID 7772607, PMID 14702039, PMID 17974005